# Selenocompound metabolism - Corynebacterium glutamicum ATCC 13032 (Kyowa Hakko)
KEGG pathway cgl00450
Organism: Corynebacterium glutamicum ATCC 13032 (Kyowa Hakko) (Prokaryotes > Bacteria > Actinomycetota > Corynebacterium)
Genes are placed on KEGG's reference pathway by orthology. The organism may not use every step.
Class: Metabolism > Metabolism of other amino acids

[Reactions]
  L-Selenocysteine => L-Alanine + Hydrogen selenide. L-Selenocysteine + Reduced acceptor <=> Hydrogen selenide + L-Alanine + Acceptor (R03599, EC 4.4.1.16). Catalysed by cysteine desulfurase / selenocysteine lyase: Cgl1561.
  Selenate => Adenylyl selenate. ATP + Selenate <=> Diphosphate + Adenylyl selenate (R04929, EC 2.7.7.4). Catalysed by sulfate adenylyltransferase subunit 1: Cgl2814; sulfate adenylyltransferase subunit 2: Cgl2815.
  L-Selenocysteine => L-Selenocystathionine. O-Phosphorylhomoserine + L-Selenocysteine <=> L-Selenocystathionine + Orthophosphate (R04944, EC 2.5.1.48). Catalysed by cystathionine gamma-synthase: Cgl2446, Cgl2786.
  L-Selenocystathionine => Selenohomocysteine. L-Selenocystathionine + H2O <=> Selenohomocysteine + Ammonia + Pyruvate (R04941, EC 4.4.1.13). Catalysed by cysteine-S-conjugate beta-lyase: Cgl2309.
  Selenohomocysteine => L-Selenomethionine. Selenohomocysteine + 5-Methyltetrahydropteroyltri-L-glutamate <=> L-Selenomethionine + Tetrahydropteroyltri-L-glutamate (R09365, EC 2.1.1.13, 2.1.1.14). Catalysed by 5-methyltetrahydrofolate--homocysteine methyltransferase: Cgl1507; 5-methyltetrahydropteroyltriglutamate--homocysteine methyltransferase: Cgl1139, Cgl2129.
  L-Selenomethionine => Selenomethionyl-tRNA(Met). ATP + L-Selenomethionine + tRNA(Met) <=> AMP + Diphosphate + Selenomethionyl-tRNA(Met) (R04773, EC 6.1.1.10). Catalysed by methionyl-tRNA synthetase: Cgl0893.
  L-Selenocysteine => L-Selenocystathionine. O-Succinyl-L-homoserine + L-Selenocysteine <=> L-Selenocystathionine + Succinate (R04946, EC 2.5.1.48). Catalysed by cystathionine gamma-synthase: Cgl2446, Cgl2786.
  Selenite => Hydrogen selenide. Hydrogen selenide + 3 NADP+ + 3 H2O <=> Selenite + 3 NADPH + 5 H+ (R03596, EC 1.8.1.9). Catalysed by thioredoxin reductase (NADPH): Cgl0693, Cgl3090.
  Methylselenic acid => Methaneselenol. 2 NADPH + 2 H+ + Methylselenic acid <=> 2 NADP+ + 2 H2O + Methaneselenol (R09372, EC 1.8.1.9). Catalysed by thioredoxin reductase (NADPH): Cgl0693, Cgl3090.
